Path2Models BMID000000141955: Aflatoxin biosynthesis
Organism: Helicobacter hepaticus (strain ATCC 51449 / 3B1)
1 reaction and 4 genes.
The model assigns no subsystems; reactions are grouped by the KEGG pathway of their KEGG reaction, so a group may be only a fragment of its pathway. Arrows are two-way because the pipeline did not curate directions.

1. Acetyl-CoA:carbon-dioxide ligase (ADP-forming) (MNXR358_i), EC 6.4.1.2
   H(+) + malonyl-CoA(5-) + ADP + phosphate ⇌ acetyl-CoA(4-) + ATP + bicarbonate  (intracellular)
   Genes: HH0194 or HH0195 or HH0726 or HH1238

Genes: HH0194, HH0195, HH0726, HH1238